Galactose metabolism in Escherichia coli 93 0624
Subsystem of AGORA2 Escherichia coli 93 0624, a genome-scale metabolic model of Escherichia coli 93 0624, version 2.01. It holds 15 reactions and 21 genes.

- 6-Phospho-D-galactose <=> D-Tagatose 6-phosphate in the cytosol. galactose-6-phosphate isomerase (EC 5.3.1.26), encoded by WP_000151734.1 or EC930624_RS17195.
- Galactitol 1-phosphate + NAD+ <=> H+ + NADH + D-Tagatose 6-phosphate in the cytosol. Galactitol-1-phosphate dehydrogenase (EC 1.1.1.251), encoded by (WP_000844219.1 or EC930624_RS15070) or (WP_000844219.1 or EC930624_RS15070).
- D-Galactonate => 2-Dehydro-3-deoxy-D-galactonate + H2O in the cytosol. galactonate dehydratase (EC 4.2.1.6), encoded by EC930624_RS06960 or EC930624_RS06960.
- 2-Dehydro-3-deoxy-D-galactonate + ATP => 2-Dehydro-3-deoxy-D-galactonate 6-phosphate + ADP + H+ in the cytosol. 2-dehydro-3-deoxygalactonokinase (EC 2.7.1.58), encoded by EC930624_RS06970.
- 2-Dehydro-3-deoxy-D-galactonate 6-phosphate <=> Glyceraldehyde 3-phosphate + Pyruvate in the cytosol. 2-dehydro-3-deoxy-6-phosphogalactonate aldolase (EC 4.1.2.21), encoded by EC930624_RS06965 or EC930624_RS06005.
- D-Tagatose 1,6-biphosphate <=> Dihydroxyacetone phosphate + Glyceraldehyde 3-phosphate in the cytosol. Tagatose-bisphosphate aldolase (EC 4.1.2.40), encoded by EC930624_RS06405.
- Galactitol 1-phosphate + NAD+ <=> L-Tagatose 6-phosphate + NADH in the cytosol. galactitol-1-phosphate:NAD+ oxidoreductase, encoded by EC930624_RS15070 or WP_000844219.1.
- 3-Ketolactose + H2O <=> 3-Keto-beta-D-galactose + beta D-glucose in the cytosol. 3-Ketolactose galactohydrolase, encoded by EC930624_RS03200.
- H2O + Lactose => D-Galactose + D-glucose in the cytosol. b-galactosidase (EC 3.2.1.23), encoded by EC930624_RS03200 or EC930624_RS03200.
- ATP + D-Galactose => ADP + D-galactopyranose 1-phosphate + H+ in the cytosol. Galactokinase (EC 2.7.1.6), encoded by WP_000053415.1 or EC930624_RS23270.
- D-galactopyranose 1-phosphate + H+ + UTP <=> Diphosphate + UDP-D-galactose(2-) in the cytosol. Galactose-1-Phosphate Uridylyltransferase (EC 2.7.7.10, 2.7.7.64), encoded by WP_000191518.1 or EC930624_RS23275.
- UDPglucose <=> UDP-D-galactose(2-) in the cytosol. UDPglucose 4-Epimerase (EC 5.1.3.2), encoded by WP_001265443.1 or EC930624_RS14635 or EC930624_RS23280.
- D-galactopyranose 1-phosphate + UDPglucose <=> D-Glucose 1-phosphate + UDP-D-galactose(2-) in the cytosol. UDPglucose-Hexose-1-Phosphate Uridylyltransferase (EC 2.7.7.12), no gene assigned.
- D-Glucose 1-phosphate + H+ + UTP <=> Diphosphate + UDPglucose in the cytosol. UTP-Glucose-1-Phosphate Uridylyltransferase (EC 2.7.7.9), encoded by EC930624_RS21810 or EC930624_RS14695 or WP_000718995.1.
- 1,4-Lactone + H2O <=> 4-Hydroxyacid + H+ in the cytosol. 1,4-Lactone hydroxyacylhydrolase, encoded by WP_000635545.1.